iSDY_1059 (pascalaldo/bigg_models_data): Exchange and demand reactions
Organism: an organism or community that the file does not name
220 reactions.

Boundary reactions, cytosol, leaves the system: p-Cresol; Aminoacetaldehyde; (2R,4S)-2-methyl-2,3,3,4-tetrahydroxytetrahydrofuran; Oxamate.

Boundary reactions, extracellular space, leaves the system: (R)-Propane-1,2-diol; (S)-Propane-1,2-diol; 1,4-alpha-D-glucan; 2',3'-Cyclic AMP; 2',3'-Cyclic CMP; 2',3'-Cyclic GMP; 2',3'-Cyclic UMP; 2,3-diaminopropionate; meso-2,6-Diaminoheptanedioate; 3,4-Dihydroxyphenylacetaldehyde; 3'-AMP; 3'-cmp; 3'-GMP; 3-hydroxycinnamic acid; 3-Hydroxypropanoate; 3-(3-hydroxy-phenyl)propionate; 3'-UMP; 5-Dehydro-D-gluconate; 5-Methylthio-D-ribose; L-alanine-D-glutamate; L-alanine-D-glutamate-meso-2,6-diaminoheptanedioate; L-alanine-D-glutamate-meso-2,6-diaminoheptanedioate-D-alanine; L-alanine-L-glutamate; N-Acetyl-D-galactosamine 1-phosphate; N-Acetyl-D-glucosamine 1-phosphate; N-Acetylmuramate; 4-Amino-4-deoxy-L-arabinose modified core oligosaccharide lipid A; O-Acetyl-L-serine; silver; Agmatine; beta-Alanine; D-Alanine; L-Alanine; D-Allose; N-Acetyl-D-glucosamine(anhydrous)N-Acetylmuramic acid; L-Arabinose; aerobactin minus Fe3; Aerobactin; L-Arginine; L-Ascorbate; L-Asparagine; L-Aspartate; Chloramphenicol; core oligosaccharide lipid A; core oligosaccharide lipid A diphosphate; coprogen; coprogen unloaded (no Fe(III)); D-Carnitine; Cu+; Hydrogen cyanide; D-Cysteine; L-Cysteine; Deoxyadenosine; dAMP; Decanoate (n-C10:0); dCMP; dGMP; Dihydroxyacetone; dIMP; doxorubicin; dUMP; (enterobacterial common antigen)x4 core oligosaccharide lipid A; phosphoethanolamine KDO(2)-lipid (A); Enterochelin; D-Fructose 6-phosphate; Fe(III)dicitrate; ferric 2,3-dihydroxybenzoylserine; Fe(III)hydroxamate; Fe(III)hydoxamate, unloaded; Ferrichrome minus Fe(III); Fe-enterobactin; ferroxamine; ferroxamine minus Fe(3); fructoselysine; L-Fucose; fusidic acid; D-Glucose 1-phosphate; sn-Glycero-3-phosphocholine; sn-Glycero-3-phosphoethanolamine; Glycerophosphoglycerol; sn-Glycero-3-phospho-1-inositol; Glycerophosphoserine; beta D-Galactose; alpha-D-Galactose 1-phosphate; D-Galactarate; D-Galactonate; L-Galactonate; D-Glucosamine 6-phosphate; GDP; D-Glucuronate 1-phosphate; L-Glutamine; L-Glutamate; D-Glyceraldehyde; (R)-Glycerate; Glycerol 2-phosphate; GMP; hepta-acylated core oligosaccharide lipid A (E. coli); hepta-acylated KDO(2)-lipid (A); Hexadecenoate (n-C16:1); L-Histidine; L-Homoserine; Hexanoate (n-C6:0); L-Idonate; L-Isoleucine; IMP; KDO(2)-lipid IV(A); D-Lactate; L-Lactate; KDO(2)-lipid (A); cold adapted KDO(2)-lipid (A); Lipoate; L-Lysine; L-Lyxose; D-Malate; L-Malate; Maltopentaose; Maltotetraose; 2(alpha-D-Mannosyl)-D-glycerate; D-Methionine; L-Methionine; L-methionine-R-sulfoxide; L-Methionine Sulfoxide; minocycline; myo-Inositol hexakisphosphate; S-Methyl-L-methionine; novobiocin; (O16 antigen)x4 core oligosaccharide lipid A; Superoxide anion; octanoate (n-C8:0); Phenylacetaldehyde; L-Phenylalanine; (R)-Pantothenate; L-Proline; L-Prolinylglycine; psicoselysine; O-Phospho-L-serine; Quinate; alpha-D-Ribose 5-phosphate; rifampin; D-Ribose; D-Sorbitol; D-Serine; L-Serine; sulfur dioxide; D-tartrate; L-tartrate; Thiocyanate; L-Threonine; L-Threonine O-3-phosphate; L-Tryptophan.

Boundary reactions, extracellular space, leaves the system: tetradecenoate (n-C14:1); tetracycline; L-Tyrosine; Phosphotyrosine; UDP-N-acetyl-D-glucosamine; UDP-N-acetyl-D-galactosamine; UDPglucose; UDPgalactose; UDP-D-glucuronate; UMP; L-Valine; Xanthosine 5'-phosphate; D-Xylose; L-Xylulose; O-antigen-x20-core-oligosaccharide-lipid-A; Ferrioxamine-B; tricarballylate; Trithionate; 4-Hydroxy-L-threonine; Ferrioxamine-E-fe; Ferrioxamine-E; Phosphoenolpyruvate; 2-3-dihydroxybenzoylserine trimer; Salmochelin-S4; Salmochelin-S2-Fe-III; L-Cystine; 2-3-dihydroxybenzoylserine trimer-Fe-III; Ferrioxamine-B-fe; Salmochelin-S4-Fe-III; D-Glycerate-2-phosphate; Formamide; Membrane LPS mixture; Salmochelin-SX; 2-Aminoethylphosphonate; Isocitrate; residual-atoms-of-reaction-DMBZIDSYN; Salmochelin-S2; N-Ribosylnicotinamide; Aminoimidazole-riboside; 1-deoxy-D-xylulose; 3-Phospho-D-glycerate; Ferrioxamine-G-fe; Undecaprenyl diphosphate galactose-rhamnose-mannose-abequose; D-Tagatose; Undecaprenyl diphosphate galactose-rhamnose-mannose-abequose-acetyl; L-gulonate; Ferrioxamine-G; Ribitol; D-Arabitol; Iron; KO-KDO-LIPID A; 3 Hydroxyphenylacetic acid; 4 Hydroxyphenylacetic acid; 3 Nitrotyramine; 6 Aminopenicillanic acid; Penicillin G; O6 antigen x4 core oligosaccharide lipid A; D-Arabinose; 4-Hydroxyphenylacetate.

Boundary reactions, extracellular space, both ways: D-Glucose; L-Leucine; selenite; tungstate.

Boundary reactions, extracellular space, closed by default: Chitobiose.

Boundary reactions, periplasm, leaves the system: 2 3 2'3' Tetrakis beta hydroxymyristoyl D glucosaminyl 1 6 beta D glucosamine 1 4' bisphosphate.

Boundary reactions, cytosol, both ways: 5,6,7,8-Tetrahydrofolate.